Reactions with no subsystem in Sphaerochaeta globosa (strain ATCC BAA-1886 / DSM 22777 / Buddy)
Subsystem of Path2Models BMID000000141639, a genome-scale metabolic model of Sphaerochaeta globosa (strain ATCC BAA-1886 / DSM 22777 / Buddy). It holds 18 reactions and 26 genes.

- H(+) + thioredoxin + trioxidosulfanidosulfate(1-) + O-acetyl-L-serine zwitterion <-> thioredoxin disulfide + acetate + L-cysteine zwitterion + HSO(3)(-) in the intracellular. O3-acetyl-L-serine:thiosulfate 2-amino-2-carboxyethyltransferase (reducing, L-cysteine-forming) (EC 2.5.1.47, 2.5.1.49, 4.2.99.8), encoded by SpiBuddy_1746 or SpiBuddy_1731.
- citrate <-> acetate + oxaloacetate in the intracellular. citrate oxaloacetate-lyase (forming acetate from the pro-S carboxymethyl group of citrate) (EC 4.1.3.6), encoded by SpiBuddy_1194.
- 2 H2O + formaldehyde <-> methanol + hydrogen peroxide in the intracellular. methanol:hydrogen-peroxide oxidoreductase (EC 1.11.1.21, 1.11.1.6, 1.11.1.7), encoded by SpiBuddy_1521.
- H2O + cystathionine <-> homocysteine zwitterion + NH4(+) + pyruvate in the intracellular. Cystathionine L-homocysteine-lyase (deaminating) (EC 4.4.1.8), encoded by SpiBuddy_2210.
- pyruvate + 2-Hydroxyethyl-ThPP <-> H(+) + 2-acetyllactate + Thiamine diphosphate in the intracellular. 2-Acetolactate pyruvate-lyase (carboxylating) (EC 2.2.1.6), encoded by SpiBuddy_0951 or SpiBuddy_0959.
- CoA + pyruvate + NAD(+) <-> NADH(2-) + CO(2) + acetyl-CoA(4-) in the intracellular. pyruvate:NAD+ 2-oxidoreductase (CoA-acetylating) (EC 1.2.1.-, 1.2.1.51, 1.2.4.1, 1.8.1.4, 2.3.1.12), encoded by SpiBuddy_1066 or SpiBuddy_2225 or SpiBuddy_2226 or SpiBuddy_2476 or SpiBuddy_2477 or SpiBuddy_2478.
- acetyl-CoA(4-) + Carboxybiotin-carboxyl-carrier protein <-> malonyl-CoA(5-) + Holo-[carboxylase] in the intracellular. Acetyl-CoA:carbon-dioxide ligase (ADP-forming) (EC 6.4.1.2), encoded by SpiBuddy_0473 or SpiBuddy_0474 or SpiBuddy_0475 or SpiBuddy_0476.
- ATP + bicarbonate + Holo-[carboxylase] <-> Carboxybiotin-carboxyl-carrier protein + ADP + phosphate in the intracellular. biotin-carboxyl-carrier-protein:carbon-dioxide ligase (ADP-forming) (EC 6.3.4.14), encoded by SpiBuddy_0474 or SpiBuddy_0473 or SpiBuddy_0475 or SpiBuddy_0476.
- 5,6,7,8-tetrahydrosarcinapterin + acetyl-CoA(4-) <-> 5-methyltetrahydrosarcinapterin(4-) + CoA + carbon monoxide(1+) in the intracellular. Tetrahydrosarcinapterin + Acetyl-CoA <=> 5-Methyl-H4SPT + CoA + CO (EC 2.3.1.-), encoded by SpiBuddy_2598 or SpiBuddy_2599.
- H(+) + 3-methyl-2-oxobutanoate + Enzyme N6-(lipoyl)lysine <-> CO(2) + [Dihydrolipoyllysine-residue (2-methylpropanoyl)transferase] S-(2-methylpropanoyl)dihydrolipoyllysine in the intracellular. 3-methyl-2-oxobutanoate:[dihydrolipoyllysine-residue (2-methylpropanoyl)transferase] lipoyllysine 2-oxidoreductase (decarboxylating, acceptor-2-methylpropanoylating) (EC 1.2.4.4), encoded by SpiBuddy_0661 or SpiBuddy_2224.
- H(+) + (S)-3-methyl-2-oxovalerate + Enzyme N6-(lipoyl)lysine <-> CO(2) + [Dihydrolipoyllysine-residue (2-methylpropanoyl)transferase] S-(2-methylbutanoyl)dihydrolipoyllysine in the intracellular. (S)-3-Methyl-2-oxopentanoate:[dihydrolipoyllysine-residue (2-methylpropanoyl)transferase] lipoyllysine 2-oxidoreductase (decarboxylating, acceptor-2-methylpropanoylating) (EC 1.2.4.4), encoded by SpiBuddy_0661 or SpiBuddy_2224.
- H(+) + 4-methyl-2-oxopentanoate + Enzyme N6-(lipoyl)lysine <-> CO(2) + [Dihydrolipoyllysine-residue (2-methylpropanoyl)transferase] S-(3-methylbutanoyl)dihydrolipoyllysine in the intracellular. 4-methyl-2-oxopentanoate:[dihydrolipoyllysine-residue (2-methylpropanoyl)transferase] lipoyllysine 2-oxidoreductase (decarboxylating, acceptor-2-methylpropanoylating) (EC 1.2.4.4), encoded by SpiBuddy_0661 or SpiBuddy_2224.
- CoA + 2-oxoglutarate + NAD(+) <-> NADH(2-) + CO(2) + succinyl-CoA(5-) in the intracellular. 2-Oxoglutarate dehydrogenase complex (EC 1.2.1.52, 1.2.4.2, 1.8.1.4, 2.3.1.61), encoded by SpiBuddy_2225 or SpiBuddy_2476.
- 2 H(+) + 2-oxoglutarate + Enzyme N6-(lipoyl)lysine <-> CO(2) + [Dihydrolipoyllysine-residue succinyltransferase] S-succinyldihydrolipoyllysine in the intracellular. 2-oxoglutarate:[dihydrolipoyllysine-residue succinyltransferase]-lipoyllysine 2-oxidoreductase (decarboxylating, acceptor-succinylating) (EC 1.2.4.2), encoded by SpiBuddy_2225 or SpiBuddy_2476.
- NAD(+) + (2R,3S)-3-isopropylmalate(2-) <-> NADH(2-) + CO(2) + 4-methyl-2-oxopentanoate in the intracellular. RXN-13158.c (EC 1.1.1.85), encoded by SpiBuddy_0957 or SpiBuddy_2667.
- isocitrate(3-) <-> citrate in the intracellular. citrate hydroxymutase (EC 4.2.1.3), encoded by SpiBuddy_1191.
- (2S)-2-isopropylmalate(2-) <-> (2R,3S)-3-isopropylmalate(2-) in the intracellular. 3-isopropylmalate dehydratase (EC 4.2.1.33), encoded by SpiBuddy_0955 or SpiBuddy_0956.
- glycine + L-tyrosine zwitterion + L-aspartate(1-) + L-lysinium(1+) + L-threonine zwitterion + L-isoleucine zwitterion + L-leucine zwitterion + L-valine zwitterion + L-argininium(1+) + L-asparagine zwitterion + glutamate(1-) + L-glutamine zwitterion + L-proline + L-histidine zwitterion + L-alanine zwitterion + L-serine + L-cysteine zwitterion + L-methionine zwitterion + L-phenylalanine + L-tryptophan zwitterion + AMP + GMP(3-) + CMP + UMP(2-) + dAMP + dGMP(2-) + dCMP(2-) + dTMP + glycogen + ATP -> ADP + phosphate + biomass in the biomass. BIOMASS_REACTION, no gene assigned.

Genes: SpiBuddy_0474, SpiBuddy_0473, SpiBuddy_0475, SpiBuddy_0476, SpiBuddy_1746, SpiBuddy_1731, SpiBuddy_0951, SpiBuddy_0959, SpiBuddy_1521, SpiBuddy_2598, SpiBuddy_2599, SpiBuddy_2210, SpiBuddy_0661, SpiBuddy_2224, SpiBuddy_1191, SpiBuddy_1066, SpiBuddy_2225, SpiBuddy_2226, SpiBuddy_2476, SpiBuddy_2477, SpiBuddy_2478, SpiBuddy_1194, SpiBuddy_0957, SpiBuddy_2667, SpiBuddy_0955, SpiBuddy_0956